AGORA2 Escherichia coli HM27: Drug metabolism
Organism: Escherichia coli HM27
179 reactions and 4 genes.

1. 1-hydroxy S-ibuprofen beta-glucuronidase
   1-hydroxy S-ibuprofen-glucuronide + H2O → 1-hydroxy S-ibuprofen + D-glucuronate + H+  (cytosol)
   Genes: 1308981.3.790_56.peg

2. 1-OH-midazolam-glucuronide beta-glucuronidase
   1-OH-midazolam-glucuronide + H2O → 1-OH-midazolam + D-glucuronate  (cytosol)
   Genes: 1308981.3.790_56.peg

3. 2-hydroxy-atorvastatin-acyl-glucuronide beta-glucuronidase
   2-hydroxy-atorvastatin-acyl-glucuronide + H2O → 2-hydroxy-atorvastatin-acid / ortho-hydroxy-atorvastatin acid + D-glucuronate + H+  (cytosol)
   Genes: 1308981.3.790_56.peg

4. 2-hydroxy-atorvastatin-lactone-glucuronide beta-glucuronidase
   2-hydroxy-atorvastatin-lactone-glucuronide + H2O → 2-hydroxy-atorvastatin-lactone / ortho-hydroxy-atorvastatin lactone + D-glucuronate  (cytosol)
   Genes: 1308981.3.790_56.peg

5. 2-hydroxy-S-ibuprofen beta-glucuronidase
   2-hydroxy S-ibuprofen-glucuronide + H2O → 2-hydroxy-S-ibuprofen + D-glucuronate + H+  (cytosol)
   Genes: 1308981.3.790_56.peg

6. 2-Hydroxy Carbamazepine Glucuronide beta-glucuronidase
   2-Hydroxy Carbamazepine Glucuronide + H2O → 2-Hydroxycarbamazepine + D-glucuronate  (cytosol)
   Genes: 1308981.3.790_56.peg

7. 2-Hydroxymetronidazole Glucuronide beta-glucuronidase
   2-Hydroxymetronidazole Glucuronide + H2O → 2-Hydroxymetronidazole + D-glucuronate  (cytosol)
   Genes: 1308981.3.790_56.peg

8. 3-hydroxy S-ibuprofen beta-glucuronidase
   3-hydroxy S-ibuprofen-glucuronide + H2O → 3-hydroxy S-ibuprofen + D-glucuronate + H+  (cytosol)
   Genes: 1308981.3.790_56.peg

9. 3-Hydroxy Carbamazepine Glucuronide beta-glucuronidase
   3-Hydroxy Carbamazepine Glucuronide + H2O → 3-Hydroxycarbamazepine + D-glucuronate  (cytosol)
   Genes: 1308981.3.790_56.peg

10. 3-Hydroxydesloratadine Glucuronide beta-glucuronidase
   3-Hydroxydesloratadine Glucuronide + H2O → 3-Hydroxydesloratadine + D-glucuronate  (cytosol)
   Genes: 1308981.3.790_56.peg

11. 3-Hydroxy N-Desethylamiodarone Glucuronide (3-Hydroxy_MDEA_Glc) (M15) beta-glucuronidase
   3-Hydroxy N-Desethylamiodarone Glucuronide (3-Hydroxy_MDEA_Glc) (M15) + H2O → 3-Hydroxy N-Desethylamiodarone (3-Hydroxy_MDEA) (M8) + D-glucuronate  (cytosol)
   Genes: 1308981.3.790_56.peg

12. 3-Hydroxymorphinan O-Glucuronide beta-glucuronidase
   3-Hydroxymorphinan O-Glucuronide + H2O → 3-Hydroxymorphinan + D-glucuronate  (cytosol)
   Genes: 1308981.3.790_56.peg

13. 4-Dehydroxytempol 1-O-Glucuronide beta-glucuronidase
   4-Dehydroxytempol 1-O-Glucuronide + H2O → 4-Dehydroxytempol + D-glucuronate + H+  (cytosol)
   Genes: 1308981.3.790_56.peg

14. 4-OH-midazolam-glucuronide beta-glucuronidase
   4-OH-midazolam-glucuronide + H2O → 4-OH-midazolam + D-glucuronate  (cytosol)
   Genes: 1308981.3.790_56.peg

15. 4-Hydroxydiclofenac Glucuronide beta-glucuronidase
   4-Hydroxydiclofenac Glucuronide + H2O → 4-Hydroxydiclofenac + D-glucuronate + H+  (cytosol)
   Genes: 1308981.3.790_56.peg

16. 4-Hydroxybenzyl Ketoprofen Glucuronide beta-glucuronidase
   4-Hydroxybenzyl Ketoprofen Glucuronide + H2O → 4-Hydroxybenzyl Ketoprofen + D-glucuronate + H+  (cytosol)
   Genes: 1308981.3.790_56.peg

17. 4-Hydroxy Levamisole Glucuronide beta-glucuronidase
   4-Hydroxy Levamisole Glucuronide + H2O → 4-Hydroxy Levamisole (M1) + D-glucuronate  (cytosol)
   Genes: 1308981.3.790_56.peg

18. 4-Hydroxymethamphetamine Glucuronide beta-glucuronidase
   4-Hydroxymethamphetamine Glucuronide + H2O → 4-Hydroxymethamphetamine + D-glucuronate + H+  (cytosol)
   Genes: 1308981.3.790_56.peg

19. 4-Hydroxypropranolol Glucuronide beta-glucuronidase
   4-Hydroxypropranolol Glucuronide + H2O → 4-Hydroxypropanolol + D-glucuronate  (cytosol)
   Genes: 1308981.3.790_56.peg

20. 4-Hydroxy Triazolam Glucuronide beta-glucuronidase
   4-Hydroxy Triazolam Glucuronide + H2O → 4-Hydroxytriazolam + D-glucuronate  (cytosol)
   Genes: 1308981.3.790_56.peg

21. 4-Hydroxyvoriconazole Glucuronide beta-glucuronidase
   4-Hydroxyvoriconazole Glucuronide + H2O → 4-Hydroxyvoriconazole + D-glucuronate + H+  (cytosol)
   Genes: 1308981.3.790_56.peg

22. Dihydrouracil Dehydrogenase (NADP) (5,6-dihydro-fluorouracil)
   5,6-Dihydro-5-fluorouracil + NADP+ ⇌ 5-Fluorouracil + H+ + NADPH  (cytosol)
   Genes: 1308981.3.4418_36.peg

23. 5-hydroxy-fluvastatin-glucuronide beta-glucuronidase
   5-hydroxy-fluvastatin-glucuronide + H2O → 5-hydroxy-fluvastatin + D-glucuronate  (cytosol)
   Genes: 1308981.3.790_56.peg

24. 5-Hydroxy-Sulfapyridine-O-Glucuronide beta-glucuronidase
   5-Hydroxy-Sulfapyridine-O-Glucuronide + H2O → 5-Hydroxy-Sulfapyridine + D-glucuronate + H+  (cytosol)
   Genes: 1308981.3.790_56.peg

25. 6-beta-OH-gliclazide-glucuronide beta-glucuronidase
   6-beta-OH-gliclazide-glucuronide + H2O → 6-beta-OH-gliclazide + D-glucuronate  (cytosol)
   Genes: 1308981.3.790_56.peg

26. 6-hydroxy-fluvastatin-glucuronide beta-glucuronidase
   6-hydroxy-fluvastatin-glucuronide + H2O → 6-hydroxy-fluvastatin + D-glucuronate  (cytosol)
   Genes: 1308981.3.790_56.peg

27. 7-beta-OH-gliclazide beta-glucuronidase
   7-beta-OH-gliclazide-glucuronide + H2O → 7-beta-OH-gliclazide + D-glucuronate  (cytosol)
   Genes: 1308981.3.790_56.peg

28. 7-hydroxy-Efavirenz Glucuronide beta-glucuronidase
   7-hydroxy-Efavirenz Glucuronide + H2O → 7-hydroxy-Efavirenz + D-glucuronate + H+  (cytosol)
   Genes: 1308981.3.790_56.peg

29. 8 14-Dihydroxyefavirenz Glucuronide beta-glucuronidase
   8,14-Dihydroxyefavirenz Glucuronide + H2O → 8,14-Dihydroxyefavirenz + D-glucuronate + H+  (cytosol)
   Genes: 1308981.3.790_56.peg

30. 8-hydroxy-Efavirenz Glucuronide beta-glucuronidase
   8-hydroxy-Efavirenz Glucuronide + H2O → 8-hydroxy-Efavirenz + D-glucuronate + H+  (cytosol)
   Genes: 1308981.3.790_56.peg

31. 5-aminosalicylic acid acetylation
   5-Aminosalicylic Acid (Mesalamine) + Acetyl-CoA → N-Acetyl-5-Aminosalicylic Acid + CoA  (cytosol)
   Genes: 1308981.3.2529_48.peg

32. Acetaminophen glucuronide beta-glucuronidase
   Acetaminophen glucuronide + H2O → acetaminophen/ paracetamol + D-glucuronate  (cytosol)
   Genes: 1308981.3.790_56.peg

33. Acetaminophen Glucuronide beta-glucuronidase
   Acetaminophen Glucuronide + H2O → acetaminophen/ paracetamol + D-glucuronate  (cytosol)
   Genes: 1308981.3.790_56.peg

34. Acetyl 4-Aminobenzoylglycine Glucuronide beta-glucuronidase
   Acetyl 4-Aminobenzoylglycine Glucuronide + H2O → Acetyl 4-Aminobenzoylglycine + D-glucuronate  (cytosol)
   Genes: 1308981.3.790_56.peg

35. Glycerone Phosphate Phosphohydrolase (Fostamatinib), periplasmatic
   O2 [periplasm] + R788 (Fostamatinib) [periplasm] → CO2 [periplasm] + H+ [cytosol] + phosphate [cytosol] + R406 [periplasm]

36. 4-Hydroxyalprazolam Glucuronide beta-glucuronidase
   4-Hydroxyalprazolam Glucuronide + H2O → 4-Hydroxyalprazolam + D-glucuronate  (cytosol)
   Genes: 1308981.3.790_56.peg

37. Alpha-Hydroxyalprazolam Glucuronide beta-glucuronidase
   Alpha-Hydroxyalprazolam Glucuronide + H2O → Alpha-Hydroxyalprazolam + D-glucuronate  (cytosol)
   Genes: 1308981.3.790_56.peg

38. Desmethylalfentanil Glucuronide (AM14 Glucuronide) beta-glucuronidase
   Desmethylalfentanil Glucuronide (AM14 Glucuronide) + H2O → Desmethylalfentanil (AM14) + D-glucuronate + H+  (cytosol)
   Genes: 1308981.3.790_56.peg

39. AM1c-glucuronide (cyclosporine) beta-glucuronidase
   AM1c-glucuronide (cyclosporine) + H2O → AM1c (cyclosporine) + D-glucuronate  (cytosol)
   Genes: 1308981.3.790_56.peg

40. N-(4-Hydroxyphenyl)Propanamide Glucuronide (AM5 Glucuronide) beta-glucuronidase
   N-(4-Hydroxyphenyl)Propanamide Glucuronide (AM5 Glucuronide) + H2O → N-(4-Hydroxyphenyl)Propanamide (AM5) + D-glucuronate + H+  (cytosol)
   Genes: 1308981.3.790_56.peg

41. Desmethylnoralfentanil Glucuronide (AM6 Glucuronide) beta-glucuronidase
   Desmethylnoralfentanil Glucuronide (AM6 Glucuronide) + H2O → Desmethylnoralfentanil (AM6) + D-glucuronate + H+  (cytosol)
   Genes: 1308981.3.790_56.peg

42. Carboxylamiodarone Glucuronide (M19) beta-glucuronidase
   Carboxylamiodarone Glucuronide (M19) + H2O → Carboxylamiodarone (M12) + D-glucuronate + H+  (cytosol)
   Genes: 1308981.3.790_56.peg

43. Amiodarone Glucuronide (M16) beta-glucuronidase
   Amiodarone Glucuronide (M16) + H2O → Amiodarone + D-glucuronate + H+  (cytosol)
   Genes: 1308981.3.790_56.peg

44. Amantadine M6 Glucuronide beta-glucuronidase
   Amantadine M6 Glucuronide + H2O → Oxidation Product Of M3 M6 + D-glucuronate  (cytosol)
   Genes: 1308981.3.790_56.peg

45. 4-Aminobenzoylglycine Glucuronide beta-glucuronidase
   4-Aminobenzoylglycine Glucuronide + H2O → 4-Aminobenzoylglycine + D-glucuronate  (cytosol)
   Genes: 1308981.3.790_56.peg

46. atorvastatin-acyl-glucuronide / G2 beta-glucuronidase
   atorvastatin-acyl-glucuronide / G2 → atorvastatin-lactone + D-glucuronate  (cytosol)
   Genes: 1308981.3.790_56.peg

47. atorvastatin-ether-glucuronide -G1 beta-glucuronidase
   atorvastatin-ether-glucuronide -G1 + 2 H2O → atorvastatin-acid + 2 D-glucuronate  (cytosol)
   Genes: 1308981.3.790_56.peg

48. atorvastatin-lactone-ether-glucuronide / G3 beta-glucuronidase
   atorvastatin-lactone-ether-glucuronide / G3 + H2O → atorvastatin-lactone + D-glucuronate  (cytosol)
   Genes: 1308981.3.790_56.peg

49. Bis-(P-Hydroxy-Phenyl)-Pyridyl-2-Methane Glucuronide beta-glucuronidase
   Bis-(P-Hydroxy-Phenyl)-Pyridyl-2-Methane Glucuronide + H2O → (Bis-(P-Hydroxyphenyl)-Pyridyl-2-Methane + D-glucuronate + H+  (cytosol)
   Genes: 1308981.3.790_56.peg

50. BILR M10 beta-glucuronidase
   BILR M10 + H2O → BILR 355 + D-glucuronate + H+  (cytosol)
   Genes: 1308981.3.790_56.peg

51. BILR M12 beta-glucuronidase
   BILR M12 + H2O → BILR M7 + D-glucuronate + H+  (cytosol)
   Genes: 1308981.3.790_56.peg

52. BILR M15 beta-glucuronidase
   BILR M15 + H2O → BILR M14 + D-glucuronate + H+  (cytosol)
   Genes: 1308981.3.790_56.peg

53. BILR M16 beta-glucuronidase
   BILR M16 + H2O → BILR 355 + D-glucuronate + H+  (cytosol)
   Genes: 1308981.3.790_56.peg

54. Bosentan Glucuronide beta-glucuronidase
   Bosentan Glucuronide + H2O → Bosentan + D-glucuronate + H+  (cytosol)
   Genes: 1308981.3.790_56.peg

55. Benzoic Acid Glucuronide beta-glucuronidase
   Benzoic Acid Glucuronide + H2O → benzoate + D-glucuronate + H+  (cytosol)
   Genes: 1308981.3.790_56.peg

56. S-carboxy ibuprofen beta-glucuronidase
   S-carboxy ibuprofen glucuronide + H2O → S-carboxy ibuprofen + D-glucuronate + H+  (cytosol)
   Genes: 1308981.3.790_56.peg

57. Carbamazepine Glucuronide beta-glucuronidase
   Carbamazepine Glucuronide + H2O → Carbamazepine + D-glucuronate  (cytosol)
   Genes: 1308981.3.790_56.peg

58. CD6168 Glucuronide beta-glucuronidase
   CD6168 Glucuronide + H2O → CD6168 + D-glucuronate + 2 H+  (cytosol)
   Genes: 1308981.3.790_56.peg

59. Chloramphenicol 3-Glucuronide beta-glucuronidase
   Chloramphenicol 3-Glucuronide + H2O → Chloramphenicol + D-glucuronate  (cytosol)
   Genes: 1308981.3.790_56.peg

60. Carboxycelecoxib Glucuronide beta-glucuronidase
   Carboxycelecoxib Glucuronide + H2O → Carboxycelecoxib + D-glucuronate + H+  (cytosol)
   Genes: 1308981.3.790_56.peg

61. Celecoxib Glucuronide beta-glucuronidase
   Celecoxib Glucuronide + H2O → Celecoxib + D-glucuronate  (cytosol)
   Genes: 1308981.3.790_56.peg

62. Clopidogrel Acyl-Beta-D-Glucuronide beta-glucuronidase
   Clopidogrel Acyl-Beta-D-Glucuronide + H2O → Clopidogrel Carboxylic Acid + D-glucuronate  (cytosol)
   Genes: 1308981.3.790_56.peg

63. cerivastatin-M1-glucuronide beta-glucuronidase
   cerivastatin-M1-glucuronide + H2O → cerivastatin-M1 + D-glucuronate  (cytosol)
   Genes: 1308981.3.790_56.peg

64. cerivastatin-M23-glucuronide beta-glucuronidase
   cerivastatin-M23-glucuronide + H2O → cerivastatin-M23 + D-glucuronate  (cytosol)
   Genes: 1308981.3.790_56.peg

65. Deaminated Amiodarone Glucuronide (M14) beta-glucuronidase
   Deaminated Amiodarone Glucuronide (M14) + H2O → Deaminated Amiodarone (M5) + D-glucuronate  (cytosol)
   Genes: 1308981.3.790_56.peg

66. Diclofenac Acyl Glucuronide beta-glucuronidase
   Diclofenac Acyl Glucuronide + H2O → Diclofenac + D-glucuronate + H+  (cytosol)
   Genes: 1308981.3.790_56.peg

67. Di-N-Desethylamiodarone Glucuronide Conjugate (DDEA_Glc) beta-glucuronidase
   Di-N-Desethylamiodarone Glucuronide Conjugate (DDEA_Glc) + H2O → Di-N-Desethylamiodarone (DDEA) + D-glucuronate  (cytosol)
   Genes: 1308981.3.790_56.peg

68. Desmethylastemozole Glucuronide beta-glucuronidase
   Desmethylastemozole Glucuronide + H2O → Desmethylastemizole + D-glucuronate  (cytosol)
   Genes: 1308981.3.790_56.peg

69. Digoxin 16-Glucuronide beta-glucuronidase
   Digoxin 16-Glucuronide + H2O → Digoxin + D-glucuronate + H+  (cytosol)
   Genes: 1308981.3.790_56.peg

70. Deleobuvir Glucuronide beta-glucuronidase
   Deleobuvir Glucuronide + H2O → Deleobuvir + D-glucuronate + 2 H+  (cytosol)
   Genes: 1308981.3.790_56.peg

71. Donepezil Metabolite M11 beta-glucuronidase
   Donepezil Metabolite M11 + H2O → 6-O-Desmethyldonepezil + D-glucuronate  (cytosol)
   Genes: 1308981.3.790_56.peg

72. Donepezil Metabolite M12 beta-glucuronidase
   Donepezil Metabolite M12 + H2O → 5-O-Desmethyl Donepezil + D-glucuronate  (cytosol)
   Genes: 1308981.3.790_56.peg

73. Donepezil Metabolite M13 beta-glucuronidase
   Donepezil Metabolite M13 + H2O → Donepezil Metabolite M9 + D-glucuronate  (cytosol)
   Genes: 1308981.3.790_56.peg

74. Donepezil Metabolite M14 beta-glucuronidase
   Donepezil Metabolite M14 + H2O → Donepezil Metabolite M9 + D-glucuronate  (cytosol)
   Genes: 1308981.3.790_56.peg

75. Etravarine Dihydroxylated Glucuronide beta-glucuronidase
   Etravarine Dihydroxylated Glucuronide + H2O → Etravarine Dihydroxylated (M4, M5, M6) + D-glucuronate + H+  (cytosol)
   Genes: 1308981.3.790_56.peg

76. Dihydroxyvoriconazole Glucuronide beta-glucuronidase
   Dihydroxyvoriconazole Glucuronide + H2O → Dihydroxyvoriconazole + D-glucuronate + H+  (cytosol)
   Genes: 1308981.3.790_56.peg

77. Dextrorphan O-Glucuronide beta-glucuronidase
   Dextrorphan O-Glucuronide + H2O → Dextrorphan + D-glucuronate + H+  (cytosol)
   Genes: 1308981.3.790_56.peg

78. Efavirenz Glucuronide beta-glucuronidase
   Efavirenz Glucuronide + H2O → Efavirenz + D-glucuronate + H+  (cytosol)
   Genes: 1308981.3.790_56.peg

79. Eltrombopag Glucuronide (M2) beta-glucuronidase
   Eltrombopag Glucuronide (M2) + H2O → Eltrombopag + D-glucuronate + H+  (cytosol)
   Genes: 1308981.3.790_56.peg

80. Eltrombopag M4 (Glucuronide Conjugate) beta-glucuronidase
   Eltrombopag M4 (Glucuronide Conjugate) + H2O → D-glucuronate + H+ + Sb_Y (Intermediate Of M4)  (cytosol)
   Genes: 1308981.3.790_56.peg

81. Estradiol-17-glucuronide beta-glucuronidase
   17beta-estradiol 3-glucosiduronic acid + H2O → Estradiol c + D-glucuronate + H+  (cytosol)
   Genes: 1308981.3.790_56.peg

82. Estriol-16-glucuronide beta-glucuronidase
   16-Glucuronide-estriol + H2O → Estriol c + D-glucuronate + H+  (cytosol)
   Genes: 1308981.3.790_56.peg

83. Estrone-3-glucuronide beta-glucuronidase
   estrone 3-glucosiduronic acid + H2O → Estrone cytosol + D-glucuronate + H+  (cytosol)
   Genes: 1308981.3.790_56.peg

84. Ezetimibe Glucuronide beta-glucuronidase
   Ezetimibe Glucuronide + H2O → Ezetimibe + D-glucuronate  (cytosol)
   Genes: 1308981.3.790_56.peg

85. Cytosine Deaminase (5-Fluorocytosine)
   5-Fluorocytosine + H2O + H+ → 5-Fluorouracil + Ammonium  (cytosol)
   Genes: 1308981.3.1317.peg

86. Cytosine Deaminase (5-Fluorocytosine), periplasmatic
   5-Fluorocytosine + H2O + H+ → 5-Fluorouracil + Ammonium  (periplasm)

87. fluvstatin-glucuronide beta-glucuronidase
   fluvstatin-glucuronide + H2O → fluvastatin + D-glucuronate  (cytosol)
   Genes: 1308981.3.790_56.peg

88. des-isopropyl-dihydro-fluvastatin-tetranor-glucuronide beta-glucuronidase
   des-isopropyl-dihydro-fluvastatin-tetranor-glucuronide + H2O → des-isopropyl-dihydro-fluvastatin-tetranor + D-glucuronate  (cytosol)
   Genes: 1308981.3.790_56.peg

89. Galantamine Glucuronide beta-glucuronidase
   Galantamine Glucuronide + H2O → D-glucuronate + Galantamine  (cytosol)
   Genes: 1308981.3.790_56.peg

90. Gemfibrozil 1-O-Beta-Glucuronide beta-glucuronidase
   Gemfibrozil 1-O-Beta-Glucuronide + H2O → D-glucuronate + Gemfibrozil + H+  (cytosol)
   Genes: 1308981.3.790_56.peg

91. M3 Glucuronide beta-glucuronidase
   M3 Glucuronide + H2O → D-glucuronate + Gemfibrozil M3 (Benzoic Acid Metabolite) + H+  (cytosol)
   Genes: 1308981.3.790_56.peg

92. M2 Glucuronide beta-glucuronidase
   M2 Glucuronide + H2O → D-glucuronate + Gemfibrozil M2 (Benzyl Alcohol Metabolite) + H+  (cytosol)
   Genes: 1308981.3.790_56.peg

93. M1 Glucuronide beta-glucuronidase
   M1 Glucuronide + H2O → D-glucuronate + Gemfibrozil M1 (4-Ring Hydroxylated Metabolite) + H+  (cytosol)
   Genes: 1308981.3.790_56.peg

94. glucuronide-thiomethyl-acetaminophen conjugate beta-glucuronidase
   glucuronide-thiomethyl-acetaminophen conjugate + H2O → D-glucuronate + thiomethyl-conjugate-acetaminophen  (cytosol)
   Genes: 1308981.3.790_56.peg

95. H+/K+ Gastric/Non-Gastric P-ATPase And ABC ATPase, periplasmatic, EC 3.6.3.10, 3.6.3.12
   ATP [cytosol] + H2O [cytosol] + potassium [periplasm] → ADP [cytosol] + H+ [periplasm] + potassium [cytosol] + phosphate [cytosol]

96. Hesperetin 3 7-Diglucuronide beta-glucuronidase
   H2O + Hesperetin 3,7-Diglucuronide → D-glucuronate + Hesperetin 7-O-Glucuronide (Aglycone Of Hesperidin)  (cytosol)
   Genes: 1308981.3.790_56.peg

97. Hesperetin 7-O-Glucuronide (Aglycone Of Hesperidin) beta-glucuronidase
   H2O + Hesperetin 7-O-Glucuronide (Aglycone Of Hesperidin) → D-glucuronate + Hesperetin  (cytosol)
   Genes: 1308981.3.790_56.peg

98. Hesperetin 3 7-Diglucuronide beta-glucuronidase
   H2O + Hesperetin 3,7-Diglucuronide → D-glucuronate + Hesperetin 3-O-Glucuronide (Aglycone Of Hesperidin)  (cytosol)
   Genes: 1308981.3.790_56.peg

99. Hesperetin 3-O-Glucuronide (Aglycone Of Hesperidin) beta-glucuronidase
   H2O + Hesperetin 3-O-Glucuronide (Aglycone Of Hesperidin) → D-glucuronate + Hesperetin  (cytosol)
   Genes: 1308981.3.790_56.peg

100. Hesperetin 3-O-Glucuronide 7-Sulfate beta-glucuronidase
   H2O + Hesperetin 3-O-Glucuronide 7-Sulfate → D-glucuronate + H+ + Hesperetin 7-O-Sulfate  (cytosol)
   Genes: 1308981.3.790_56.peg

101. Hesperetin 7-O-Glucuronide 3-Sulfate beta-glucuronidase
   H2O + Hesperetin 7-O-Glucuronide 3-Sulfate → D-glucuronate + H+ + Hesperetin 3-O-Sulfate  (cytosol)
   Genes: 1308981.3.790_56.peg

102. ibuprofen acyl glucuronide beta-glucuronidase
   H2O + ibuprofen acyl glucuronide → D-glucuronate + H+ + ibuprofen-S  (cytosol)
   Genes: 1308981.3.790_56.peg

103. Indomethacin Glucuronide beta-glucuronidase
   H2O + Indomethacin Glucuronide → D-glucuronate + H+ + Indomethacin  (cytosol)
   Genes: 1308981.3.790_56.peg

104. Indanyl Glucuronide M1 beta-glucuronidase
   H2O + Indanyl Glucuronide M1 → D-glucuronate + H+ + Indinavir  (cytosol)
   Genes: 1308981.3.790_56.peg

105. 5-aminosalicylic acid acetylation
   Acetyl-CoA + Isoniazid ⇌ N-Acetylisoniazid + CoA  (cytosol)
   Genes: 1308981.3.2529_48.peg

106. Isosorbide 5-Mononitrate 2-Beta-D-Glucuronide beta-glucuronidase
   H2O + Isosorbide 5-Mononitrate 2-Beta-D-Glucuronide → D-glucuronate + Isosorbide 5-Mononitrate  (cytosol)
   Genes: 1308981.3.790_56.peg

107. Ketoprofen Glucuronide beta-glucuronidase
   H2O + Ketoprofen Glucuronide → D-glucuronate + H+ + Ketoprofen (2-(3-Benzoylphenyl)Propionic Acid)  (cytosol)
   Genes: 1308981.3.790_56.peg

108. Losartan-N1-glucuronide beta-glucuronidase
   H2O + Losartan-N1-glucuronide → D-glucuronate + H+ + Losartan  (cytosol)
   Genes: 1308981.3.790_56.peg

109. Losartan-M4 (glucuronide derivative) beta-glucuronidase
   H2O + Losartan-M4 (glucuronide derivative) → D-glucuronate + H+ + Losartan-E3174/ losartan-M6  (cytosol)
   Genes: 1308981.3.790_56.peg

110. Losartan-N2-glucuronide / Losartan-M7 beta-glucuronidase
   H2O + Losartan-N2-glucuronide / Losartan-M7 → D-glucuronate + H+ + Losartan  (cytosol)
   Genes: 1308981.3.790_56.peg

111. Midazolam-glucuronide beta-glucuronidase
   H2O + Midazolam-Glucuronide → D-glucuronate + H+ + Midazolam  (cytosol)
   Genes: 1308981.3.790_56.peg

112. Midazolam Glucuronide beta-glucuronidase
   H2O + Midazolam Glucuronide → D-glucuronate + Midazolam  (cytosol)
   Genes: 1308981.3.790_56.peg

113. Misonidazole Glucuronide beta-glucuronidase
   H2O + Misonidazole Glucuronide → D-glucuronate + Misonidazole  (cytosol)
   Genes: 1308981.3.790_56.peg

114. Morphine 3-Glucuronide beta-glucuronidase
   H2O + Morphine 3-Glucuronide → D-glucuronate + H+ + Morphine  (cytosol)
   Genes: 1308981.3.790_56.peg

115. Morphine 6-Glucuronide beta-glucuronidase
   H2O + Morphine 6-Glucuronide → D-glucuronate + H+ + Morphine  (cytosol)
   Genes: 1308981.3.790_56.peg

116. Metronidazole Beta-D-Glucuronide beta-glucuronidase
   H2O + Metronidazole Beta-D-Glucuronide → D-glucuronate + Metronidazole  (cytosol)
   Genes: 1308981.3.790_56.peg

117. Nisoldipine (M5) Glucuronide beta-glucuronidase
   H2O + Nisoldipine (M5) Glucuronide → D-glucuronate + H+ + Nisoldipine (M5)  (cytosol)
   Genes: 1308981.3.790_56.peg

118. Norverapamil Glucuronide beta-glucuronidase
   H2O + H+ + Norverapamil Glucuronide → D-glucuronate + Norverapamil  (cytosol)
   Genes: 1308981.3.790_56.peg

119. beta-glucuronidase reaction product export Norverapamil, periplasmatic
   Norverapamil [cytosol] → Norverapamil [periplasm]

120. N-Hydroxylated Phenacetin Glucuronide beta-glucuronidase
   N-Hydroxylated Phenacetin Glucuronide + H2O → N-Hydroxylated Phenacetin + D-glucuronate  (cytosol)
   Genes: 1308981.3.790_56.peg

121. O-Desmethylepigalantamine Glucuronide beta-glucuronidase
   H2O + O-Desmethylepigalantamine Glucuronide → D-glucuronate + O-Desmethylepigalantamine  (cytosol)
   Genes: 1308981.3.790_56.peg

122. O-Desmethylgalantamine Glucuronide beta-glucuronidase
   H2O + O-Desmethylgalantamine Glucuronide → D-glucuronate + O-Desmethylgalantamine  (cytosol)
   Genes: 1308981.3.790_56.peg

123. Etravarine Monohydroxylated Glucuronide (M7) beta-glucuronidase
   H2O + Etravarine Monohydroxylated Glucuronide (M7) → D-glucuronate + H+ + Etravarine Monohydroxylated (M1, M2, M3)  (cytosol)
   Genes: 1308981.3.790_56.peg

124. Phenobarbital O-Glucuronide beta-glucuronidase
   H2O + Phenobarbital O-Glucuronide → D-glucuronate + P-Hydroxyphenobarbital  (cytosol)
   Genes: 1308981.3.790_56.peg

125. 3-(3-Hydroxyphenyl)Propionate Glucuronide beta-glucuronidase
   H2O + 3-(3-Hydroxyphenyl)Propionate Glucuronide → D-glucuronate + p-hydroxyphenylpropionic acid  (cytosol)
   Genes: 1308981.3.790_56.peg

126. Phenacetin Glucuronide beta-glucuronidase
   H2O + Phenacetin Glucuronide → N-Hydroxylated Phenacetin + D-glucuronate  (cytosol)
   Genes: 1308981.3.790_56.peg

127. Probenecid Acyl Beta-D-Glucuronide beta-glucuronidase
   H2O + Probenecid Acyl Beta-D-Glucuronide → D-glucuronate + H+ + Probenecid  (cytosol)
   Genes: 1308981.3.790_56.peg

128. Prontosil Glucuronide beta-glucuronidase
   H2O + Prontosil Glucuronide → D-glucuronate + Prontosil  (cytosol)
   Genes: 1308981.3.790_56.peg

129. Propranolol Glucuronide beta-glucuronidase
   H2O + Propranolol Glucuronide → D-glucuronate + Propranolol  (cytosol)
   Genes: 1308981.3.790_56.peg

130. Paroxetine Mii Glucuronide beta-glucuronidase
   H2O + Paroxetine Mii Glucuronide → D-glucuronate + H+ + Paroxetine Mii  (cytosol)
   Genes: 1308981.3.790_56.peg

131. Paroxetine Mi Glucuronide beta-glucuronidase
   H2O + Paroxetine Mi Glucuronide → D-glucuronate + H+ + Paroxetine Mi  (cytosol)
   Genes: 1308981.3.790_56.peg

132. pitavastatin-glucuronide beta-glucuronidase
   2 H2O + pitavastatin-glucuronide → 2 D-glucuronate + 2 H+ + pitavastatin  (cytosol)
   Genes: 1308981.3.790_56.peg

133. pravastatin glucuronide beta-glucuronidase
   H2O + pravastatin glucuronide → D-glucuronate + pravastatin  (cytosol)
   Genes: 1308981.3.790_56.peg

134. Lactam N-Glucuronide Of R406 beta-glucuronidase
   H2O + Lactam N-Glucuronide Of R406 → D-glucuronate + H+ + R406  (cytosol)
   Genes: 1308981.3.790_56.peg

135. Glucuronide R529 beta-glucuronidase
   H2O + Glucuronide R529 → D-glucuronate + H+ + R529  (cytosol)
   Genes: 1308981.3.790_56.peg

136. Regorafenib-glucuronide beta-glucuronidase
   H2O + regorafenib-N-ß-glucuronide → D-glucuronate + H+ + Regorafenib  (cytosol)
   Genes: 1308981.3.790_56.peg

137. Repaglinide Acyl-Beta-D-Glucuronide beta-glucuronidase
   H2O + Repaglinide Acyl-Beta-D-Glucuronide → D-glucuronate + H+ + Repaglinide  (cytosol)
   Genes: 1308981.3.790_56.peg

138. SKF 104557 Carbamyl Glucuronide beta-glucuronidase
   H2O + SKF 104557 Carbamyl Glucuronide → CO2 + D-glucuronate + H+ + SKF 104557 (N-Despropyl Ropinirole)  (cytosol)
   Genes: 1308981.3.790_56.peg

139. SKF 96990 Glucuronide beta-glucuronidase
   H2O + SKF 96990 Glucuronide → D-glucuronate + SKF 96990  (cytosol)
   Genes: 1308981.3.790_56.peg

140. SKF 89124 Glucuronide beta-glucuronidase
   H2O + SKF 89124 Glucuronide → D-glucuronate + Hydroxy Ropinirole  (cytosol)
   Genes: 1308981.3.790_56.peg

141. rosuvastatin-glucuronide beta-glucuronidase
   2 H2O + rosuvastatin-glucuronide → 2 D-glucuronate + 2 H+ + rosuvastatin  (cytosol)
   Genes: 1308981.3.790_56.peg

142. R-6-Hydroxywarfarin Glucuronate beta-glucuronidase
   R-6-Hydroxywarfarin Glucuronate + H2O → R-6-Hydroxywarfarin + D-glucuronate + 2 H+  (cytosol)
   Genes: 1308981.3.790_56.peg

143. R-7-Hydroxy Warfarin Glucuronate beta-glucuronidase
   R-7-Hydroxy Warfarin Glucuronate + H2O → R-7-Hydroxywarfarin + D-glucuronate + 2 H+  (cytosol)
   Genes: 1308981.3.790_56.peg

144. R-8-Hydroxywarfarin Glucuronate beta-glucuronidase
   R-8-Hydroxywarfarin Glucuronate + H2O → R-8-Hydroxywarfarin + D-glucuronate + 2 H+  (cytosol)
   Genes: 1308981.3.790_56.peg

145. SCH 488128 beta-glucuronidase
   H2O + SCH 488128 → Ezetimibe + D-glucuronate  (cytosol)
   Genes: 1308981.3.790_56.peg

146. SCH 57871 Glucuronide beta-glucuronidase
   H2O + SCH 57871 Glucuronide → D-glucuronate + SCH 57871  (cytosol)
   Genes: 1308981.3.790_56.peg

147. Nw 1689 Acyl Glucuronide beta-glucuronidase
   H2O + Nw 1689 Acyl Glucuronide → D-glucuronate + H+ + Nw 1689 (N-Dealkylated Safinamide)  (cytosol)
   Genes: 1308981.3.790_56.peg

148. Sulfathiazole Glucuronide beta-glucuronidase
   H2O + Sulfathiazole Glucuronide → D-glucuronate + Sulfathiazole  (cytosol)
   Genes: 1308981.3.790_56.peg

149. simvastatin-acyl-glucuronide beta-glucuronidase
   H2O + simvastatin-acyl-glucuronide → D-glucuronate + H+ + simvastatin dihydroxy acid form  (cytosol)
   Genes: 1308981.3.790_56.peg

150. 2-Sulfamoylacetylphenol Glucuronide beta-glucuronidase
   H2O + 2-Sulfamoylacetylphenol Glucuronide → D-glucuronate + H+ + 2-Sulfamoylacetylphenol  (cytosol)
   Genes: 1308981.3.790_56.peg

151. SN38 glucuronide beta-glucuronidase
   H2O + SN38 glucuronide → D-glucuronate + H+ + SN-38  (cytosol)
   Genes: 1308981.3.790_56.peg

152. Sulfinpyrazone Glucuronide beta-glucuronidase
   H2O + Sulfinpyrazone Glucuronide → D-glucuronate + Sulfinpyrazone  (cytosol)
   Genes: 1308981.3.790_56.peg

153. Sulfinpyrazone Sulfone Glucuronide beta-glucuronidase
   H2O + Sulfinpyrazone Sulfone Glucuronide → D-glucuronate + Sulfinpyrazone Sulfone  (cytosol)
   Genes: 1308981.3.790_56.peg

154. Sitagliptin M3 (Ether Glucuronide Conjugate Of A Hydroxylated Derivative) beta-glucuronidase
   H2O + Sitagliptin M3 (Ether Glucuronide Conjugate Of A Hydroxylated Derivative) → D-glucuronate + Sitagliptin  (cytosol)
   Genes: 1308981.3.790_56.peg

155. Sitagliptin M4 (N-Carbomyl Glucuronide Conjugate) beta-glucuronidase
   H2O + H+ + Sitagliptin M4 (N-Carbomyl Glucuronide Conjugate) → CO2 + D-glucuronate + Sitagliptin  (cytosol)
   Genes: 1308981.3.790_56.peg

156. S-4-Hydroxywarfarin Glucuronate beta-glucuronidase
   S-4-Hydroxywarfarin Glucuronate + H2O → S-4-Hydroxywarfarin + D-glucuronate + 2 H+  (cytosol)
   Genes: 1308981.3.790_56.peg

157. S-6-Hydroxywarfarin Glucuronate beta-glucuronidase
   S-6-Hydroxywarfarin Glucuronate + H2O → S-6-Hydroxywarfarin + D-glucuronate + 2 H+  (cytosol)
   Genes: 1308981.3.790_56.peg

158. N-(2-Methyl-3-Chlorophenyl)-Anthranilic Acid beta-glucuronidase
   H2O + N-(2-Methyl-3-Chlorophenyl)-Anthranilic Acid → D-glucuronate + H+ + Tolfenamic Acid  (cytosol)
   Genes: 1308981.3.790_56.peg

159. Troglitazone Glucuronide beta-glucuronidase
   H2O + Troglitazone Glucuronide → D-glucuronate + Troglitazone  (cytosol)
   Genes: 1308981.3.790_56.peg

160. NAD(P) transhydrogenase, periplasmatic, EC 1.6.1.1
   2 H+ [periplasm] + NADH [cytosol] + NADP+ [cytosol] → 2 H+ [cytosol] + NAD+ [cytosol] + NADPH [cytosol]

161. N-(2-Hydroxymethyl-3-Chlorophenyl)-Anthranilic Acid beta-glucuronidase
   H2O + N-(2-Hydroxymethyl-3-Chlorophenyl)-Anthranilic Acid → D-glucuronate + H+ + Tolfenamic Acid 2  (cytosol)
   Genes: 1308981.3.790_56.peg

162. N-(2-Hydroxymethyl-3-Chloro-4-Hydroxyphenyl)-Anthranilic Acid beta-glucuronidase
   H2O + N-(2-Hydroxymethyl-3-Chloro-4-Hydroxyphenyl)-Anthranilic Acid → D-glucuronate + H+ + Tolfenamic Acid 2A  (cytosol)
   Genes: 1308981.3.790_56.peg

163. N-(2-Formyl-3-Chlorophenyl) Anthranilic Acid beta-glucuronidase
   H2O + N-(2-Formyl-3-Chlorophenyl) Anthranilic Acid → D-glucuronate + H+ + Tolfenamic Acid 3  (cytosol)
   Genes: 1308981.3.790_56.peg

164. Tolfenamic Acid M4A beta-glucuronidase
   H2O + Tolfenamic Acid M4A → D-glucuronate + H+ + Tolfenamic Acid 1A  (cytosol)
   Genes: 1308981.3.790_56.peg

165. N-(2-Methyl-3- Chloro-4-Hydroxyphenyl)-Anthranilic Acid beta-glucuronidase
   H2O + N-(2-Methyl-3- Chloro-4-Hydroxyphenyl)-Anthranilic Acid → D-glucuronate + H+ + Tolfenamic Acid 1A  (cytosol)
   Genes: 1308981.3.790_56.peg

166. Tolfenamic Acid M5A beta-glucuronidase
   H2O + Tolfenamic Acid M5A → D-glucuronate + Tolfenamic Acid 1B  (cytosol)
   Genes: 1308981.3.790_56.peg

167. Tolfenamic Acid M5B beta-glucuronidase
   H2O + Tolfenamic Acid M5B → D-glucuronate + N-(2-Methyl-3-Chloro-5-Hydroxyphenyl)-Anthranilic Acid  (cytosol)
   Genes: 1308981.3.790_56.peg

168. N-(2-Methyl-3-Chloro-5-Hydroxyphenyl)-Anthranilic Acid beta-glucuronidase
   H2O + N-(2-Methyl-3-Chloro-5-Hydroxyphenyl)-Anthranilic Acid → D-glucuronate + H+ + Tolfenamic Acid 1B  (cytosol)
   Genes: 1308981.3.790_56.peg

169. N-(2-Carboxy-3-Chlorophenyl)-Anthranilic Acid beta-glucuronidase
   H2O + N-(2-Carboxy-3-Chlorophenyl)-Anthranilic Acid → D-glucuronate + H+ + Tolfenamic Acid 4  (cytosol)
   Genes: 1308981.3.790_56.peg

170. N-(2-Methyl-3-Chloro-4-Metoxyphenyl)-Anthranilic Acid beta-glucuronidase
   H2O + N-(2-Methyl-3-Chloro-4-Metoxyphenyl)-Anthranilic Acid → D-glucuronate + H+ + Tolfenamic Acid 1X  (cytosol)
   Genes: 1308981.3.790_56.peg

171. Telmisartan Glucuronide beta-glucuronidase
   H2O + Telmisartan Glucuronide → D-glucuronate + H+ + Telmisartan  (cytosol)
   Genes: 1308981.3.790_56.peg

172. Tolcapone N-Acetyl Amino Glucuronide beta-glucuronidase
   H2O + Tolcapone N-Acetyl Amino Glucuronide → D-glucuronate + Tolcapone N-Acetyl Amino Metabolite  (cytosol)
   Genes: 1308981.3.790_56.peg

173. Tolcapone Amine Glucuronide beta-glucuronidase
   H2O + Tolcapone Amine Glucuronide → D-glucuronate + Tolcapone Amine Derivative  (cytosol)
   Genes: 1308981.3.790_56.peg

174. Tolcapone 3-Beta-D-Glucuronide beta-glucuronidase
   H2O + Tolcapone 3-Beta-D-Glucuronide → D-glucuronate + Tolcapone  (cytosol)
   Genes: 1308981.3.790_56.peg

175. Tempol 1-O-Glucuronide And 4-O-Glucoside beta-glucuronidase
   H2O + Tempol 1-O-Glucuronide And 4-O-Glucoside → D-glucuronate + H+ + Tempol 4-O-Glucoside  (cytosol)
   Genes: 1308981.3.790_56.peg

176. Tempol 4-O-Glucuronide beta-glucuronidase
   H2O + Tempol 4-O-Glucuronide → D-glucuronate + H+ + Tempol Hydroxylamine  (cytosol)
   Genes: 1308981.3.790_56.peg

177. thiomethyl-sulphoxide-acetaminophen-glucuronide beta-glucuronidase
   H2O + thiomethyl-sulphoxide-acetaminophen-glucuronide → D-glucuronate + thiomethyl-sulphoxide-conjugate-acetaminophen  (cytosol)
   Genes: 1308981.3.790_56.peg

178. Eltrombopag M3 (Glucuronide Conjugate) beta-glucuronidase
   2 S-Adenosyl-L-homocysteine + Eltrombopag M3 (Glucuronide Conjugate) + 4 H+ + 2 NADH → 2 S-Adenosyl-L-methionine + D-glucuronate + 2 NAD+ + Sb-611855 (Intermediate Of M3)  (cytosol)
   Genes: 1308981.3.790_56.peg

179. glucuronide-conjugate of 3-methoxy-acetaminophen beta-glucuronidase
   S-Adenosyl-L-methionine + glucuronide-conjugate of 3-methoxy-acetaminophen + H2O → 3-methoxy-acetaminophen + S-Adenosyl-L-homocysteine + D-glucuronate + H+  (cytosol)
   Genes: 1308981.3.790_56.peg

Genes: 1308981.3.790_56.peg, 1308981.3.4418_36.peg, 1308981.3.2529_48.peg, 1308981.3.1317.peg